A KEGG organism pathway
Organism: Acinetobacter baumannii AYE (Prokaryotes > Bacteria > other Gammaproteobacteria > Acinetobacter)
The steps and any description are KEGG's general ones. This genome's genes are matched to them by orthology.

Reaction sequence 1:
(1) 5-Phospho-alpha-D-ribose 1-diphosphate + L-Glutamine => 5-Phosphoribosylamine. 5-Phosphoribosylamine + Diphosphate + L-Glutamate <=> L-Glutamine + 5-Phospho-alpha-D-ribose 1-diphosphate + H2O (R01072, EC 2.4.2.14). Catalysed by amidophosphoribosyltransferase: purF (ABAYE1280).
(2) 5-Phosphoribosylamine => 5'-Phosphoribosylglycinamide. ATP + 5-Phosphoribosylamine + Glycine <=> ADP + Orthophosphate + 5'-Phosphoribosylglycinamide (R04144, EC 6.3.4.13). Catalysed by phosphoribosylamine---glycine ligase: purD (ABAYE1366).
(3) 5'-Phosphoribosylglycinamide => 5'-Phosphoribosyl-N-formylglycinamide. 10-Formyltetrahydrofolate + 5'-Phosphoribosylglycinamide <=> Tetrahydrofolate + 5'-Phosphoribosyl-N-formylglycinamide (R04325, EC 2.1.2.2). Catalysed by phosphoribosylglycinamide formyltransferase 1: purN (ABAYE0888). Alternatively: Formate + ATP + 5'-Phosphoribosylglycinamide <=> ADP + Orthophosphate + 5'-Phosphoribosyl-N-formylglycinamide (R06974, EC 6.3.1.21). Catalysed by phosphoribosylglycinamide formyltransferase 2: purT (ABAYE2179).
(4) 5'-Phosphoribosyl-N-formylglycinamide => 2-(Formamido)-N1-(5'-phosphoribosyl)acetamidine. ATP + 5'-Phosphoribosyl-N-formylglycinamide + L-Glutamine + H2O <=> ADP + Orthophosphate + 2-(Formamido)-N1-(5'-phosphoribosyl)acetamidine + L-Glutamate (R04463, EC 6.3.5.3). Catalysed by phosphoribosylformylglycinamidine synthase: purL (ABAYE0912).
(5) 2-(Formamido)-N1-(5'-phosphoribosyl)acetamidine => Aminoimidazole ribotide. ATP + 2-(Formamido)-N1-(5'-phosphoribosyl)acetamidine <=> ADP + Orthophosphate + Aminoimidazole ribotide (R04208, EC 6.3.3.1). Catalysed by phosphoribosylformylglycinamidine cyclo-ligase: purM (ABAYE0889).
(6) Aminoimidazole ribotide => 5-Carboxyamino-1-(5-phospho-D-ribosyl)imidazole. ATP + Aminoimidazole ribotide + HCO3- <=> ADP + Orthophosphate + 5-Carboxyamino-1-(5-phospho-D-ribosyl)imidazole (R07404, EC 6.3.4.18). Catalysed by 5-(carboxyamino)imidazole ribonucleotide synthase: purK (ABAYE3871).
(7) 5-Carboxyamino-1-(5-phospho-D-ribosyl)imidazole <=> 1-(5-Phospho-D-ribosyl)-5-amino-4-imidazolecarboxylate (R07405, EC 5.4.99.18). Catalysed by 5-(carboxyamino)imidazole ribonucleotide mutase: purE (ABAYE3872).
(8) 1-(5-Phospho-D-ribosyl)-5-amino-4-imidazolecarboxylate <=> 1-(5'-Phosphoribosyl)-5-amino-4-(N-succinocarboxamide)-imidazole. ATP + 1-(5-Phospho-D-ribosyl)-5-amino-4-imidazolecarboxylate + L-Aspartate <=> ADP + Orthophosphate + 1-(5'-Phosphoribosyl)-5-amino-4-(N-succinocarboxamide)-imidazole (R04591, EC 6.3.2.6). Catalysed by phosphoribosylaminoimidazole-succinocarboxamide synthase: purC (ABAYE0056).
(9) 1-(5'-Phosphoribosyl)-5-amino-4-(N-succinocarboxamide)-imidazole <=> 1-(5'-Phosphoribosyl)-5-amino-4-imidazolecarboxamide. 1-(5'-Phosphoribosyl)-5-amino-4-(N-succinocarboxamide)-imidazole <=> Fumarate + 1-(5'-Phosphoribosyl)-5-amino-4-imidazolecarboxamide (R04559, EC 4.3.2.2). Catalysed by adenylosuccinate lyase: purB (ABAYE1039).
(10) 1-(5'-Phosphoribosyl)-5-amino-4-imidazolecarboxamide => 1-(5'-Phosphoribosyl)-5-formamido-4-imidazolecarboxamide. 10-Formyltetrahydrofolate + 1-(5'-Phosphoribosyl)-5-amino-4-imidazolecarboxamide <=> Tetrahydrofolate + 1-(5'-Phosphoribosyl)-5-formamido-4-imidazolecarboxamide (R04560, EC 2.1.2.3). Catalysed by phosphoribosylaminoimidazolecarboxamide formyltransferase / IMP cyclohydrolase: purH (ABAYE1367).
(11) 1-(5'-Phosphoribosyl)-5-formamido-4-imidazolecarboxamide <=> IMP. IMP + H2O <=> 1-(5'-Phosphoribosyl)-5-formamido-4-imidazolecarboxamide (R01127, EC 3.5.4.10). Catalysed by phosphoribosylaminoimidazolecarboxamide formyltransferase / IMP cyclohydrolase: purH.

Reaction sequence 2:
(1) Xanthine => Urate. Xanthine + NAD+ + H2O <=> Urate + NADH + H+ (R02103, EC 1.17.1.4). Catalysed by xanthine dehydrogenase small subunit: xdhA (ABAYE1114); xanthine dehydrogenase large subunit: xdhB (ABAYE1115).
(2) Urate => 5-Hydroxyisourate. Urate + NADH + H+ + Oxygen <=> 5-Hydroxyisourate + NAD+ + H2O (R09514, EC 1.14.13.113). Catalysed by FAD-dependent urate hydroxylase: ABAYE0129.
(3) 5-Hydroxyisourate => 5-Hydroxy-2-oxo-4-ureido-2,5-dihydro-1H-imidazole-5-carboxylate. 5-Hydroxyisourate + H2O <=> 5-Hydroxy-2-oxo-4-ureido-2,5-dihydro-1H-imidazole-5-carboxylate (R06601, EC 3.5.2.17). Catalysed by 5-hydroxyisourate hydrolase: ABAYE0132, conserved hypothetical protein (ABAYE1338).
(4) 5-Hydroxy-2-oxo-4-ureido-2,5-dihydro-1H-imidazole-5-carboxylate => (S)-Allantoin. 5-Hydroxy-2-oxo-4-ureido-2,5-dihydro-1H-imidazole-5-carboxylate <=> (S)-Allantoin + CO2 (R06604, EC 4.1.1.97). Catalysed by 2-oxo-4-hydroxy-4-carboxy-5-ureidoimidazoline decarboxylase: ABAYE0133.
(5) (S)-Allantoin <=> Allantoate. (S)-Allantoin + H2O <=> Allantoate (R02425, EC 3.5.2.5). Catalysed by allantoinase: ABAYE0134.
(6) Allantoate <=> Urea. Allantoate + H2O <=> (S)-Ureidoglycolate + Urea (R02422, EC 3.5.3.4). Catalysed by allantoicase: alc (ABAYE0128).

Reaction sequence 3 (genes listed for only part of it):
(1) AMP => IMP. Reaction R00181. No gene is listed for this step.
(2) IMP => Inosine. IMP + H2O <=> Inosine + Orthophosphate (R01126, EC 3.1.3.5, 3.1.3.-). Catalysed by 5'-nucleotidase: conserved hypothetical protein (ABAYE1886); 5'/3'-nucleotidase: surE (ABAYE1047); GMP/IMP 5'-nucleotidase: ABAYE1592.
(3) From the substrate of step 1: AMP => Adenosine. AMP + H2O <=> Adenosine + Orthophosphate (R00183, EC 3.1.3.5). Catalysed by 5'-nucleotidase: conserved hypothetical protein; 5'/3'-nucleotidase: surE.
(4) Adenosine => Inosine. Adenosine + H2O <=> Inosine + Ammonia (R01560, EC 3.5.4.4). Catalysed by adenosine deaminase: add (ABAYE3101); purine-nucleoside/S-methyl-5'-thioadenosine phosphorylase / adenosine deaminase: ABAYE2972.
(5) Inosine <=> Hypoxanthine. Inosine + Orthophosphate <=> Hypoxanthine + alpha-D-Ribose 1-phosphate (R01863, EC 2.4.2.1). Catalysed by purine-nucleoside/S-methyl-5'-thioadenosine phosphorylase / adenosine deaminase: ABAYE2972; purine/pyrimidine-nucleoside phosphorylase: ABAYE3451.
(6) Hypoxanthine => Xanthine. Hypoxanthine + NAD+ + H2O <=> Xanthine + NADH + H+ (R01768, EC 1.17.1.4). Catalysed by xanthine dehydrogenase small subunit: xdhA; xanthine dehydrogenase large subunit: xdhB.
(7) Xanthine => Urate. Reaction R02103 (xdhA, xdhB), as in step 1 of reaction sequence 2.

Reaction sequence 4:
(1) IMP => Xanthosine 5'-phosphate. IMP + NAD+ + H2O <=> Xanthosine 5'-phosphate + NADH + H+ (R01130, EC 1.1.1.205). Catalysed by IMP dehydrogenase: guaB (ABAYE0166).
(2) Xanthosine 5'-phosphate => GMP. ATP + Xanthosine 5'-phosphate + Ammonia <=> AMP + Diphosphate + GMP (R01230, EC 6.3.5.2). Catalysed by GMP synthase (glutamine-hydrolysing): ABAYE1456, guaA (ABAYE3740). Alternatively: ATP + Xanthosine 5'-phosphate + L-Glutamine + H2O <=> AMP + Diphosphate + GMP + L-Glutamate (R01231, EC 6.3.5.2). Catalysed by GMP synthase (glutamine-hydrolysing): ABAYE1456, guaA.
(3) GMP <=> GDP. ATP + GMP <=> ADP + GDP (R00332, EC 2.7.4.8). Catalysed by guanylate kinase: gmk (ABAYE0312).
(4) GDP <=> GTP. ATP + GDP <=> ADP + GTP (R00330, EC 2.7.4.6). Catalysed by nucleoside-diphosphate kinase: ndk (ABAYE3267).

Reaction sequence 5:
(1) IMP => N6-(1,2-Dicarboxyethyl)-AMP. GTP + IMP + L-Aspartate <=> GDP + Orthophosphate + N6-(1,2-Dicarboxyethyl)-AMP (R01135, EC 6.3.4.4). Catalysed by adenylosuccinate synthase: purA (ABAYE2592).
(2) N6-(1,2-Dicarboxyethyl)-AMP => AMP. N6-(1,2-Dicarboxyethyl)-AMP <=> Fumarate + AMP (R01083, EC 4.3.2.2). Catalysed by adenylosuccinate lyase: purB.
(3) AMP <=> ADP. ATP + AMP <=> 2 ADP (R00127, EC 2.7.4.3). Catalysed by adenylate kinase: adk (ABAYE2767).
(4) ADP <=> ATP. ATP + NDP <=> ADP + Nucleoside triphosphate (R00331, EC 2.7.4.6). Catalysed by nucleoside-diphosphate kinase: ndk.

Reaction sequence 6:
(1) ADP => dADP. dADP + Thioredoxin disulfide + H2O <=> Thioredoxin + ADP (R02017, EC 1.17.4.1). Catalysed by ribonucleoside-diphosphate reductase alpha chain: nrdA (ABAYE3065); ribonucleoside-diphosphate reductase beta chain: nrdB (ABAYE3067).
(2) dADP <=> dATP. ATP + dADP <=> ADP + dATP (R01137, EC 2.7.4.6). Catalysed by nucleoside-diphosphate kinase: ndk.
(3) New starting compound: GDP => dGDP. dGDP + Thioredoxin disulfide + H2O <=> GDP + Thioredoxin (R02019, EC 1.17.4.1). Catalysed by ribonucleoside-diphosphate reductase alpha chain: nrdA; ribonucleoside-diphosphate reductase beta chain: nrdB.
(4) dGDP <=> dGTP. ATP + dGDP <=> ADP + dGTP (R01857, EC 2.7.4.6). Catalysed by nucleoside-diphosphate kinase: ndk.
(5) New starting compound: CDP => dCDP. dCDP + Thioredoxin disulfide + H2O <=> Thioredoxin + CDP (R02024, EC 1.17.4.1). Catalysed by ribonucleoside-diphosphate reductase alpha chain: nrdA; ribonucleoside-diphosphate reductase beta chain: nrdB.
(6) dCDP => dCTP. ATP + dCDP <=> ADP + dCTP (R02326, EC 2.7.4.6). Catalysed by nucleoside-diphosphate kinase: ndk.
(7) New starting compound: UDP => dUDP. dUDP + Thioredoxin disulfide + H2O <=> Thioredoxin + UDP (R02018, EC 1.17.4.1). Catalysed by ribonucleoside-diphosphate reductase alpha chain: nrdA; ribonucleoside-diphosphate reductase beta chain: nrdB.
(8) dUDP => dUTP. ATP + dUDP <=> ADP + dUTP (R02331, EC 2.7.4.6). Catalysed by nucleoside-diphosphate kinase: ndk.

Reaction sequence 7:
(1) GMP => Guanosine. GMP + H2O <=> Guanosine + Orthophosphate (R01227, EC 3.1.3.5, 3.1.3.-). Catalysed by 5'-nucleotidase: conserved hypothetical protein; 5'/3'-nucleotidase: surE; GMP/IMP 5'-nucleotidase: ABAYE1592.
(2) Guanosine <=> Guanine. Guanosine + Orthophosphate <=> Guanine + alpha-D-Ribose 1-phosphate (R02147, EC 2.4.2.1). Catalysed by purine-nucleoside/S-methyl-5'-thioadenosine phosphorylase / adenosine deaminase: ABAYE2972; purine/pyrimidine-nucleoside phosphorylase: ABAYE3451.
(3) Guanine => Xanthine. Guanine + H2O <=> Xanthine + Ammonia (R01676, EC 3.5.4.3). Catalysed by guanine deaminase: guaD (ABAYE2396), guaD (ABAYE3885).
(4) Xanthine => Urate. Reaction R02103 (xdhA, xdhB), as in step 1 of reaction sequence 2.

Further reactions:
D-Ribose 5-phosphate => 5-Phospho-alpha-D-ribose 1-diphosphate. ATP + D-Ribose 5-phosphate <=> AMP + 5-Phospho-alpha-D-ribose 1-diphosphate (R01049, EC 2.7.6.1). Catalysed by ribose-phosphate pyrophosphokinase: ABAYE1789, prs (ABAYE2981).
Adenine => Hypoxanthine. Adenine + H2O <=> Hypoxanthine + Ammonia (R01244, EC 3.5.4.2). Catalysed by adenine deaminase: add (ABAYE2601).
Hypoxanthine => IMP. IMP + Diphosphate <=> Hypoxanthine + 5-Phospho-alpha-D-ribose 1-diphosphate (R01132, EC 2.4.2.8). Catalysed by hypoxanthine phosphoribosyltransferase: hpt (ABAYE3887).
dAMP <=> dADP. ATP + dAMP <=> ADP + dADP (R01547, EC 2.7.4.3). Catalysed by adenylate kinase: adk.
dAMP <=> Deoxyadenosine. dAMP + H2O <=> Deoxyadenosine + Orthophosphate (R02088, EC 3.1.3.5). Catalysed by 5'-nucleotidase: conserved hypothetical protein; 5'/3'-nucleotidase: surE.
Deoxyadenosine => Deoxyinosine. Deoxyadenosine + H2O <=> Deoxyinosine + Ammonia (R02556, EC 3.5.4.4). Catalysed by adenosine deaminase: add.
Adenosine <=> Adenine. Adenosine + Orthophosphate <=> Adenine + alpha-D-Ribose 1-phosphate (R01561, EC 2.4.2.1). Catalysed by purine-nucleoside/S-methyl-5'-thioadenosine phosphorylase / adenosine deaminase: ABAYE2972; purine/pyrimidine-nucleoside phosphorylase: ABAYE3451.
Xanthine => Xanthosine 5'-phosphate. Xanthosine 5'-phosphate + Diphosphate <=> Xanthine + 5-Phospho-alpha-D-ribose 1-diphosphate (R02142, EC 2.4.2.22, 2.4.2.8). Catalysed by hypoxanthine phosphoribosyltransferase: hpt; xanthine phosphoribosyltransferase: xpt (ABAYE0456).
Xanthosine 5'-phosphate => Xanthosine. Xanthosine 5'-phosphate + H2O <=> Xanthosine + Orthophosphate (R02719, EC 3.1.3.5). Catalysed by 5'-nucleotidase: conserved hypothetical protein; 5'/3'-nucleotidase: surE.
Xanthosine <=> Xanthine. Xanthosine + Orthophosphate <=> Xanthine + alpha-D-Ribose 1-phosphate (R02297, EC 2.4.2.1). Catalysed by purine/pyrimidine-nucleoside phosphorylase: ABAYE3451.
(S)-Allantoin <=> (R)(-)-Allantoin (R03925, EC 5.1.99.3). Catalysed by allantoin racemase: hyu (ABAYE2208).
(S)-Ureidoglycolate <=> Urea + Glyoxylate. (S)-Ureidoglycolate <=> Glyoxylate + Urea (R00776, EC 4.3.2.3). Catalysed by ureidoglycolate lyase: allA (ABAYE0127).
Urea => HCO3- + Ammonia. Urea + 2 H2O <=> HCO3- + 2 Ammonia (R13420, EC 3.5.1.5). Catalysed by urease subunit alpha: ureC (ABAYE2776); urease subunit beta: ureB (ABAYE2777); urease subunit gamma: ureA (ABAYE2778).
P1,P4-Bis(5'-adenosyl)tetraphosphate => ADP. P1,P4-Bis(5'-adenosyl)tetraphosphate + H2O <=> 2 ADP (R00125, EC 3.6.1.41). Catalysed by bis(5'-nucleosyl)-tetraphosphatase (symmetrical): apaH (ABAYE0491).
ATP => AMP. ATP + H2O <=> AMP + Diphosphate (R00087, EC 3.6.1.9). Catalysed by nucleoside triphosphate diphosphatase: ABAYE3179.
ATP => 3',5'-Cyclic AMP. ATP <=> 3',5'-Cyclic AMP + Diphosphate (R00089, EC 4.6.1.1). Catalysed by adenylate cyclase: ABAYE2027.
3',5'-Cyclic AMP => AMP. 3',5'-Cyclic AMP + H2O <=> AMP (R00191, EC 3.1.4.53). Catalysed by 3',5'-cyclic-AMP phosphodiesterase: icc (ABAYE3520).
Guanine => GMP. GMP + Diphosphate <=> Guanine + 5-Phospho-alpha-D-ribose 1-diphosphate (R01229, EC 2.4.2.22, 2.4.2.8). Catalysed by hypoxanthine phosphoribosyltransferase: hpt; xanthine phosphoribosyltransferase: xpt.
dGTP => dGMP. dGTP + H2O <=> dGMP + Diphosphate (R01855, EC 3.6.1.-). Catalysed by XTP/dITP diphosphohydrolase: ABAYE3296.
dGMP <=> Deoxyguanosine. dGMP + H2O <=> Deoxyguanosine + Orthophosphate (R01968, EC 3.1.3.5). Catalysed by 5'-nucleotidase: conserved hypothetical protein; 5'/3'-nucleotidase: surE.
dGMP <=> dGDP. ATP + dGMP <=> ADP + dGDP (R02090, EC 2.7.4.8). Catalysed by guanylate kinase: gmk.
N6-Succino-2-amino-2'-deoxyadenylate => dZMP. N6-Succino-2-amino-2'-deoxyadenylate <=> dZMP + Fumarate (R12851, EC 4.3.2.2). Catalysed by adenylosuccinate lyase: purB.
dZMP => dZDP. dZMP + ATP <=> dZDP + ADP (R12852, EC 2.7.4.8). Catalysed by guanylate kinase: gmk.
dZDP => dZTP. dZDP + ATP <=> dZTP + ADP (R12853, EC 2.7.4.6). Catalysed by nucleoside-diphosphate kinase: ndk.
dGTP => Deoxyguanosine. dGTP + H2O <=> Deoxyguanosine + Triphosphate (R01856, EC 3.1.5.1). Catalysed by dGTPase: dgt (ABAYE0911).
GTP => GMP. GTP + H2O <=> GMP + Diphosphate (R00426, EC 3.6.1.9). Catalysed by nucleoside triphosphate diphosphatase: ABAYE3179.
GTP => Guanosine 3'-diphosphate 5'-triphosphate. ATP + GTP <=> AMP + Guanosine 3'-diphosphate 5'-triphosphate (R00429, EC 2.7.6.5). Catalysed by GTP pyrophosphokinase: relA (ABAYE3181); GTP diphosphokinase / guanosine-3',5'-bis(diphosphate) 3'-diphosphatase: ABAYE0310.
Guanosine 3'-diphosphate 5'-triphosphate <=> Guanosine 3',5'-bis(diphosphate). Guanosine 3'-diphosphate 5'-triphosphate + H2O <=> Guanosine 3',5'-bis(diphosphate) + Orthophosphate (R03409, EC 3.6.1.11, 3.6.1.40). Catalysed by exopolyphosphatase / guanosine-5'-triphosphate,3'-diphosphate pyrophosphatase: ppx (ABAYE3154).
Guanosine 3',5'-bis(diphosphate) <=> GDP. Guanosine 3',5'-bis(diphosphate) + H2O <=> GDP + Diphosphate (R00336, EC 3.1.7.2). Catalysed by GTP diphosphokinase / guanosine-3',5'-bis(diphosphate) 3'-diphosphatase: ABAYE0310.
GTP => 3',5'-Cyclic GMP. GTP <=> 3',5'-Cyclic GMP + Diphosphate (R00434, EC 4.6.1.1). Catalysed by adenylate cyclase: ABAYE2027.
IDP <=> ITP. ATP + IDP <=> ADP + ITP (R00722, EC 2.7.4.6). Catalysed by nucleoside-diphosphate kinase: ndk.
ITP => IMP. ITP + H2O <=> IMP + Diphosphate (R00720, EC 3.6.1.66). Catalysed by XTP/dITP diphosphohydrolase: ABAYE3296; nucleoside triphosphate diphosphatase: ABAYE3179.
ADP-ribose => D-Ribose 5-phosphate. ADP-ribose + H2O <=> AMP + D-Ribose 5-phosphate (R01054, EC 3.6.1.13, 3.6.1.-). Catalysed by ADP-ribose diphosphatase: aspP (ABAYE3519).
alpha-D-Ribose 1-phosphate <=> D-Ribose 5-phosphate (R01057, EC 5.4.2.2). Catalysed by phosphomannomutase / phosphoglucomutase: algC (ABAYE2928).
XTP => Xanthosine 5'-phosphate. XTP + H2O <=> Xanthosine 5'-phosphate + Diphosphate (R02720, EC 3.6.1.66). Catalysed by XTP/dITP diphosphohydrolase: ABAYE3296.
dIDP <=> dITP. ATP + dIDP <=> ADP + dITP (R03530, EC 2.7.4.6). Catalysed by nucleoside-diphosphate kinase: ndk.
dITP => 2'-Deoxyinosine 5'-phosphate. dITP + H2O <=> 2'-Deoxyinosine 5'-phosphate + Diphosphate (R03531, EC 3.6.1.66). Catalysed by XTP/dITP diphosphohydrolase: ABAYE3296.
3'-AMP => Adenosine. 3'-AMP + H2O <=> Adenosine + Orthophosphate (R01562, EC 3.1.3.6). Catalysed by 5'/3'-nucleotidase: surE.
Guanosine 3'-phosphate => Guanosine. Guanosine 3'-phosphate + H2O <=> Guanosine + Orthophosphate (R02148, EC 3.1.3.6). Catalysed by 5'/3'-nucleotidase: surE.
Sulfate => Adenylyl sulfate. ATP + Sulfate <=> Diphosphate + Adenylyl sulfate (R00529, EC 2.7.7.4). Catalysed by sulfate adenylyltransferase subunit 1: cysN (ABAYE2790); sulfate adenylyltransferase subunit 2: cysD (ABAYE2791).

The pathway described above: Purine metabolism - Acinetobacter baumannii AYE
KEGG pathway aby00230
Class: Metabolism > Nucleotide metabolism

Modules complete in this genome:
De novo purine biosynthesis, PRPP + glutamine => IMP (M00048)
Adenine ribonucleotide biosynthesis, IMP => ADP,ATP (M00049)
Guanine ribonucleotide biosynthesis, IMP => GDP,GTP (M00050)
Deoxyribonucleotide biosynthesis, ADP/GDP/CDP/UDP => dATP/dGTP/dCTP/dUTP (M00053)
PRPP biosynthesis, ribose-5P => PRPP (M00005)
Purine degradation, xanthine => urea (M00546)
Guanine ribonucleotide degradation, GMP => Urate (M00959)
Adenine ribonucleotide degradation, AMP => Urate (M00958)
